Lysine metabolism in Achromobacter xylosoxidans A8
Subsystem of AGORA 1.03 Achromobacter xylosoxidans A8, a genome-scale metabolic model of Achromobacter xylosoxidans A8. It holds 12 reactions and 14 genes.

- L-3-Aminobutyryl-CoA + H+ => crotonoyl-CoA(4-) + Ammonium in the cytosol. 3-aminobutyryl-CoA ammonia-lyase, encoded by g.3268.peg.37.
- N2-Acetyl-L-aminoadipyl-delta-phosphate + NADPH => N2-Acetyl-L-aminoadipate semialdehyde + NADP+ + phosphate in the cytosol. Lysine biosynthesis AAA pathway 2/AcetylCoA to Lysine, encoded by g.3268.peg.1337.
- H2O + N6-Acetyl-LL-2,6-diaminoheptanedioate <=> LL-2,6-Diaminoheptanedioate + acetate in the cytosol. N-acetyl-L,L-diaminopimelate deacetylase (EC 3.5.1.47), encoded by g.3268.peg.5210 or g.3268.peg.5378.
- LL-2,6-Diaminoheptanedioate <=> meso-2,6-Diaminoheptanedioate in the cytosol. diaminopimelate epimerase (EC 5.1.1.7), encoded by g.3268.peg.5970.
- meso-2,6-Diaminoheptanedioate + H+ => CO2 + L-lysinium(1+) in the cytosol. diaminopimelate decarboxylase (EC 4.1.1.20), encoded by g.3268.peg.5557 or g.3268.peg.3842.
- H+ + L-lysinium(1+) => 1,5-Diaminopentane + CO2 in the cytosol. lysine decarboxylase (EC 4.1.1.18), encoded by g.3268.peg.5042 or g.3268.peg.5093.
- L-Aspartate 4-semialdehyde + pyruvate => 2,3-Dihydrodipicolinate + 2 H2O + H+ in the cytosol. dihydrodipicolinate synthase, encoded by g.3268.peg.889.
- 2,3-Dihydrodipicolinate + H+ + NADPH <=> NADP+ + 2,3,4,5-Tetrahydrodipicolinate in the cytosol. Dihydrodipicolinate reductase (NADPH), reversible, no gene assigned.
- H2O + Succinyl-CoA + 2,3,4,5-Tetrahydrodipicolinate => CoA + N-Succinyl-2-L-amino-6-oxoheptanedioate in the cytosol. tetrahydrodipicolinate succinylase (EC 2.3.1.117), encoded by ((g.3268.peg.3371 or g.3268.peg.3179)) or ((g.3268.peg.3371 or g.3268.peg.3179)).
- 2-Oxoglutarate + N-Succinyl-LL-2,6-diaminoheptanedioate <=> L-glutamate(1-) + N-Succinyl-2-L-amino-6-oxoheptanedioate in the cytosol. succinyldiaminopimelate transaminase (EC 2.6.1.17), encoded by g.3268.peg.3672.
- L-2-Amino-6-oxopimelate => H2O + H+ + 2,3,4,5-Tetrahydrodipicolinate in the cytosol. L-2-Amino-6-oxopimelate conversion to 2,3,4,5-Tetrahydrodipicolinate (spontaneous), encoded by unknown gene.
- H2O + N-Succinyl-LL-2,6-diaminoheptanedioate => LL-2,6-Diaminoheptanedioate + Succinate in the cytosol. succinyl-diaminopimelate desuccinylase (EC 3.5.1.18), encoded by g.3268.peg.3779.

Genes: g.3268.peg.37, g.3268.peg.1337, g.3268.peg.5210, g.3268.peg.5378, g.3268.peg.5557, g.3268.peg.3842, g.3268.peg.5970, g.3268.peg.889, g.3268.peg.5042, g.3268.peg.5093, g.3268.peg.3779, g.3268.peg.3672, g.3268.peg.3371, g.3268.peg.3179